One subsystem of Stanieria-Cyanosphaera (paromita98/RECONSTRUCTION-OF-GENOME-SCALE-METABOLIC-MODEL), a genome-scale metabolic model of Stanieria cyanosphaera: 4 reactions and 1 gene.

- 2-Oxoglutarate + L-Tryptophan <-> L-Glutamate + Indolepyruvate in the cytosol. L-Tryptophan:2-oxoglutarate aminotransferase (EC 2.6.1.1, 2.6.1.57, 2.6.1.27), encoded by NC_019748_1_1946043_1944889. KEGG R00684; MetaNetX MNXR104947.
- 2-Oxoglutarate + 5-Hydroxy-L-tryptophan <-> L-Glutamate + 5-Hydroxyindolepyruvate in the cytosol. 5-Hydroxy-L-tryptophan:2-oxoglutarate aminotransferase (EC 2.6.1.1, 2.6.1.57, 2.6.1.27), encoded by NC_019748_1_1946043_1944889. MetaNetX MNXR107675.
- H+ + Indolepyruvate -> CO2 + Indoleacetaldehyde in the cytosol. 3-(indol-3-yl)pyruvate carboxy-lyase [(2-indol-3-yl)acetaldehyde-forming] (EC 4.1.1.43), no gene assigned. KEGG R01974; MetaNetX MNXR100837.
- H2O + O2 + Indoleacetaldehyde -> H+ + H2O2 + Indoleacetate in the cytosol. indole-3-acetaldehyde:oxygen oxidoreductase (EC 1.2.3.7), no gene assigned. KEGG R02681; MetaNetX MNXR107663.

Subsystem: indole-3-acetate biosynthesis VI (bacteria)